KBase model GCF_000349845.1: Phenylalanine, tyrosine and tryptophan biosynthesis
Organism: Pseudomonas sp. ATCC 13867
19 reactions and 19 genes.
The model file names no subsystems; reactions are grouped by the subsystem or pathway that their identifiers have in BiGG, VMH, KEGG or MetaCyc, so a group may be only a fragment of its pathway.

1. ATP:shikimate 3-phosphotransferase, EC 2.7.1.71
   ATP + Shikimate ⇌ ADP + H+ + 3-phosphoshikimate  (cytosol)
   Genes: H681_RS22710
   KEGG R02412

2. Phosphoenolpyruvate:3-phosphoshikimate 5-O-(1-carboxyvinyl)-transferase, EC 2.5.1.19
   Phosphoenolpyruvate + 3-phosphoshikimate ⇌ Phosphate + 5-O--1-Carboxyvinyl-3-phosphoshikimate  (cytosol)
   Genes: H681_RS17155
   KEGG R03460

3. 5-O-(1-Carboxyvinyl)-3-phosphoshikimate phosphate-lyase (chorismate-forming), EC 4.2.3.5
   5-O--1-Carboxyvinyl-3-phosphoshikimate → Phosphate + Chorismate  (cytosol)
   Genes: H681_RS10310
   KEGG R01714

4. Chorismate pyruvate-lyase (amino-accepting), EC 4.1.3.27
   L-Glutamine + Chorismate → Pyruvate + L-Glutamate + H+ + Anthranilate  (cytosol)
   Genes: H681_RS02585 and H681_RS02580
   KEGG R00986

5. N-(5-Phospho-D-ribosyl)anthranilate:pyrophosphate phosphoribosyl-transferase, EC 2.4.2.18
   Anthranilate + PRPP → PPi + H+ + N-5-phosphoribosyl-anthranilate  (cytosol)
   Genes: H681_RS02590
   KEGG R01073

6. N-(5-Phospho-beta-D-ribosyl)anthranilate ketol-isomerase, EC 5.3.1.24
   N-5-phosphoribosyl-anthranilate ⇌ 1-(2-carboxyphenylamino)-1-deoxyribulose 5-phosphate  (cytosol)
   Genes: H681_RS16700
   KEGG R03509

7. 1-(2-Carboxyphenylamino)-1-deoxy-D-ribulose-5-phosphate carboxy-lyase(cyclizing), EC 4.1.1.48
   H+ + 1-(2-carboxyphenylamino)-1-deoxyribulose 5-phosphate → H2O + CO2 + Indoleglycerol phosphate  (cytosol)
   Genes: H681_RS02595
   KEGG R03508

8. (1S,2R)-1-C-(indol-3-yl)glycerol 3-phosphate D-glyceraldehyde-3-phosphate-lyase, EC 4.1.2.8, 4.2.1.20
   Indoleglycerol phosphate ⇌ Glyceraldehyde3-phosphate + indol  (cytosol)
   Genes: H681_RS00395 and H681_RS00390
   KEGG R02340

9. L-serine hydro-lyase (adding indole; L-tryptophan-forming), EC 4.2.1.122, 4.2.1.20
   L-Serine + indol → H2O + L-Tryptophan  (cytosol)
   Genes: H681_RS00395 and H681_RS00390
   KEGG R00674

10. chorismate pyruvate-lyase (amino-accepting; anthranilate-forming), EC 4.1.3.27
   NH3 + Chorismate → H2O + Pyruvate + H+ + Anthranilate  (cytosol)
   Genes: H681_RS02585 and H681_RS02580
   KEGG R00985

11. Chorismate pyruvatemutase, EC 5.4.99.5
   Chorismate → Prephenate  (cytosol)
   KEGG R01715

12. Prephenate:NAD+ oxidoreductase(decarboxylating), EC 1.3.1.12
   NAD + Prephenate → NADH + CO2 + p-hydroxyphenylpyruvate  (cytosol)
   Genes: H681_RS17155
   KEGG R01728

13. Prephenate:NADP+ oxidoreductase(decarboxylating), EC 1.3.1.13
   NADP + Prephenate → NADPH + CO2 + p-hydroxyphenylpyruvate  (cytosol)
   Genes: H681_RS17155
   KEGG R01730

14. prephenate hydro-lyase (decarboxylating; phenylpyruvate-forming), EC 4.2.1.51, 4.2.1.91
   H+ + Prephenate → H2O + CO2 + Phenylpyruvate  (cytosol)
   Genes: H681_RS17165
   KEGG R01373

15. L-arogenate:2-oxoglutarate aminotransferase, EC 2.6.1.57, 2.6.1.78
   Oxaloacetate + Pretyrosine ⇌ L-Aspartate + Prephenate  (cytosol)
   Genes: H681_RS16860 or H681_RS17160
   KEGG R01731

16. Shikimate:NADP+ 3-oxidoreductase, EC 1.1.1.25, 1.1.1.282
   NADP + Shikimate ⇌ NADPH + H+ + 3-Dehydroshikimate  (cytosol)
   Genes: H681_RS00325
   KEGG R02413

17. Phosphoenolpyruvate:D-erythrose-4-phosphate C-(1-carboxyvinyl)transferase (phosphate hydrolysing, 2-carboxy-2-oxoethyl-forming), EC 2.5.1.54, 4.1.2.15
   H2O + Phosphoenolpyruvate + D-Erythrose4-phosphate → Phosphate + DAHP  (cytosol)
   Genes: H681_RS10505 and H681_RS15690 and H681_RS03085
   KEGG R01826

18. 2-Dehydro-3-deoxy-D-arabino-heptonate 7-phosphate phosphate-lyase (cyclyzing), EC 4.2.3.4
   DAHP → Phosphate + 5-Dehydroquinate  (cytosol)
   Genes: H681_RS22705
   KEGG R03083

19. 3-Dehydroquinate hydro-lyase, EC 4.2.1.10
   5-Dehydroquinate → H2O + 3-Dehydroshikimate  (cytosol)
   Genes: H681_RS21780
   KEGG R03084

Genes: H681_RS00395, H681_RS00390, H681_RS22710, H681_RS17155, H681_RS22705, H681_RS02585, H681_RS02580, H681_RS00325, H681_RS17165, H681_RS10310, H681_RS16860, H681_RS17160, H681_RS16700, H681_RS02590, H681_RS21780, H681_RS10505, H681_RS15690, H681_RS03085, H681_RS02595